Achromobacter xylosoxidans GCA_001558755.2 (cristalzucsd/Achromobacter_xylosoxidans): Citric Acid Cycle
Organism: Achromobacter xylosoxidans
11 reactions and 23 genes.
The model file names no subsystems; reactions are grouped by the subsystem or pathway that their identifiers have in BiGG, VMH, KEGG or MetaCyc, so a group may be only a fragment of its pathway.

1. Fumarate reductase, EC 1.3.99.1
   Fumarate + 2-Demethylmenaquinol 8 => 2-Demethylmenaquinone 8 + Succinate  (cytoplasm)
   Genes: G_AMG37397__46__1 [AMG37397.1] or G_AMG38381__46__1 [AMG38381.1] or G_AMG38381__46__1 [AMG38381.1]

2. Succinyl-CoA synthetase (ADP-forming), EC 6.2.1.5
   ATP + Succinate + Coenzyme A <=> ADP + Phosphate + Succinyl-CoA  (cytoplasm)
   Genes: G_AMG36433__46__1 [AMG36433.1] and G_AMG36432__46__1 [AMG36432.1]

3. Fumarase, EC 4.2.1.2
   Fumarate + H2O <=> L-Malate  (cytoplasm)
   Genes: G_AMG37066__46__1 [AMG37066.1] or G_AMG37066__46__1 [AMG37066.1] or G_AMG37066__46__1 [AMG37066.1]

4. Malate dehydrogenase, EC 1.1.1.37, 1.1.1.299
   Nicotinamide adenine dinucleotide + L-Malate <=> H+ + Oxaloacetate + Nicotinamide adenine dinucleotide - reduced  (cytoplasm)
   Genes: G_AMG37468__46__1 [AMG37468.1] or G_AMG36623__46__1 [AMG36623.1] or G_AMG36222__46__1 [AMG36222.1] or G_AMG39874__46__1 [AMG39874.1]

5. Citrate synthase, EC 2.3.3.16, 2.3.3.1, 2.3.3.3
   Acetyl-CoA + H2O + Oxaloacetate => H+ + Citrate + Coenzyme A  (cytoplasm)
   Genes: G_AMG36617__46__1 [AMG36617.1]

6. Aconitase (half-reaction A, Citrate hydro-lyase), EC 4.2.1.3
   Citrate <=> H2O + Cis-Aconitate  (cytoplasm)
   Genes: G_AMG39593__46__1 [AMG39593.1] or G_AMG39235__46__1 [AMG39235.1] or G_AMG38923__46__1 [AMG38923.1]

7. Aconitase (half-reaction B, Isocitrate hydro-lyase), EC 4.2.1.3
   H2O + Cis-Aconitate <=> Isocitrate  (cytoplasm)
   Genes: G_AMG39593__46__1 [AMG39593.1] or G_AMG39235__46__1 [AMG39235.1] or G_AMG38923__46__1 [AMG38923.1]

8. Isocitrate dehydrogenase (NADP), EC 1.1.1.42
   Nicotinamide adenine dinucleotide phosphate + Isocitrate <=> 2-Oxoglutarate + Nicotinamide adenine dinucleotide phosphate - reduced + CO2  (cytoplasm)
   Genes: G_AMG35162__46__1 [AMG35162.1] or G_AMG36904__46__1 [AMG36904.1]

9. 2-Oxogluterate dehydrogenase, EC 1.2.1.52, 2.3.1.61, 1.8.1.4, 1.2.4.2
   2-Oxoglutarate + Nicotinamide adenine dinucleotide + Coenzyme A => Nicotinamide adenine dinucleotide - reduced + CO2 + Succinyl-CoA  (cytoplasm)
   Genes: G_AMG36607__46__1 [AMG36607.1] or G_AUZ18070__46__1 [AUZ18070.1] or (G_AMG36606__46__1 [AMG36606.1] and G_AMG35774__46__1 [AMG35774.1] and G_AMG35729__46__1 [AMG35729.1] and G_AMG35467__46__1 [AMG35467.1] and G_AMG38412__46__1 [AMG38412.1])

10. Malate dehydrogenase (ubiquinone 8 as acceptor)
   L-Malate + Ubiquinone-8 => Ubiquinol-8 + Oxaloacetate  (cytoplasm)
   Genes: G_AMG35230__46__1 [AMG35230.1]

11. Malate oxidase, EC 1.1.5.4
   O2 + L-Malate => Hydrogen peroxide + Oxaloacetate  (cytoplasm)
   Genes: G_AMG35230__46__1 [AMG35230.1]

Genes: G_AMG36617__46__1, G_AMG35162__46__1, G_AMG36904__46__1, G_AMG37397__46__1, G_AMG38381__46__1, G_AMG37468__46__1, G_AMG36623__46__1, G_AMG36222__46__1, G_AMG39874__46__1, G_AMG37066__46__1, G_AMG36607__46__1, G_AUZ18070__46__1, G_AMG36606__46__1, G_AMG35774__46__1, G_AMG35729__46__1, G_AMG35467__46__1, G_AMG38412__46__1, G_AMG36433__46__1, G_AMG36432__46__1, G_AMG39593__46__1, G_AMG39235__46__1, G_AMG38923__46__1, G_AMG35230__46__1